Valine, leucine, and isoleucine metabolism in Homo sapiens
Subsystem of matlab (sysbiolux/ISB705MetabolicNetworkModeling), a genome-scale metabolic model of Homo sapiens. It holds 45 reactions and 41 genes.

1. 2-Methylpropanoyl Coenzyme A:Enzyme N6- (Dihydrolipoyl)Lysine S- (2-Methylpropanoyl)Transferase Valine, Leucine And Isoleucine Degradation (r0561), EC 2.3.1.168
   Coenzyme A + S-(2-Methylpropanoyl)-Dihydrolipoamide → Isobutyryl Coenzyme A + Dihydrolipoamide  (mitochondrion)
   Genes: DBT
   Evidence: PMID 10966480, 1429740, 1943690, 7963542

2. Acyl Coenzyme A Dehydrogenase (Isobutyryl Coenzyme A), Mitochondrial (ACOAD9m), EC 1.3.99.12
   Flavin Adenine Dinucleotide Oxidized + Isobutyryl Coenzyme A → Flavin Adenine Dinucleotide Reduced + 2-Methylprop-2-Enoyl Coenzyme A  (mitochondrion)
   Genes: ACADM or ACAD8
   Evidence: PMID 11013134

3. 3-Hydroxyacyl Coenzyme A Dehydratase (3-Hydroxyisobutyryl Coenzyme A), Mitochondrial (ECOAH12m), EC 4.2.1.17
   Water + 2-Methylprop-2-Enoyl Coenzyme A ⇌ (S)-3-Hydroxyisobutyryl Coenzyme A  (mitochondrion)
   Genes: ECHS1 or (HADHA and HADHB)
   Evidence: PMID 9073515
   Note: MM. based on assigned short chain enoyl-CoA hydratase activity

4. 3-Hydroxyisobutyryl Coenzyme A Hydrolase, Mitochondrial (3HBCOAHLm), EC 3.1.2.4
   Water + (S)-3-Hydroxyisobutyryl Coenzyme A → Proton + Coenzyme A + 3-Hydroxy-2-Methylpropanoate  (mitochondrion)
   Evidence: PMID 8824301

5. 3-Hydroxyisobutyrate Dehydrogenase, Mitochondrial (HIBDm), EC 1.1.1.31
   Nicotinamide Adenine Dinucleotide + 3-Hydroxy-2-Methylpropanoate ⇌ Proton + Nicotinamide Adenine Dinucleotide - Reduced + 2-Methyl-3-Oxopropanoate  (mitochondrion)
   Genes: HIBADH
   Evidence: PMID 7527207

6. L-3-Aminoisobutyrate Transaminase, Mitochondrial (3AIBTm), EC 2.6.19.4
   2-Methyl-3-Oxopropanoate + L-Glutamate ⇌ 2-Oxoglutarate + (S)-3-Aminoisobutyric Acid  (mitochondrion)
   Genes: ABAT or ABAT

7. Isoleucine Transaminase, Mitochondrial (ILETAm), EC 2.6.1.42
   2-Oxoglutarate + L-Isoleucine ⇌ L-Glutamate + 3-Methyl-2-Oxopentanoate  (mitochondrion)
   Genes: BCAT2
   Evidence: PMID 6933702, 9165094

8. 2-Oxoisovalerate Dehydrogenase (Acylating (OIVD3m), EC 1.2.1, 1.2.1.25
   Nicotinamide Adenine Dinucleotide + Coenzyme A + 3-Methyl-2-Oxopentanoate → Nicotinamide Adenine Dinucleotide - Reduced + Carbon Dioxide + 2-Methylbutanoyl Coenzyme A  (mitochondrion)
   Genes: (DBT) and (BCKDHB and BCKDHA) and (DLD) or (DBT) and (DLD) and (BCKDHB and BCKDHA)
   Evidence: PMID 1429740, 2914958

9. Acyl Coenzyme A Dehydrogenase (2-Methylbutanoyl Coenzyme A), Mitochondrial (ACOAD10m), EC 1.3.99.12
   2-Methylbutanoyl Coenzyme A + Flavin Adenine Dinucleotide Oxidized → 2-Methylcrotonoyl Coenzyme A + Flavin Adenine Dinucleotide Reduced  (mitochondrion)
   Genes: ACADSB or ACADM
   Evidence: PMID 11013134

10. 2-Methylprop-2-Enoyl Coenzyme A (2-Methylbut-2-Enoyl Coenzyme A), Mitochondrial (ECOAH9m), EC 4.2.1.17
   Water + 2-Methylcrotonoyl Coenzyme A ⇌ (2S,3S)-3-Hydroxy-2-Methylbutanoyl Coenzyme A  (mitochondrion)
   Genes: ECHS1 or (HADHA and HADHB)
   Evidence: PMID 9073515
   Note: MM. based on assigned short chain enoyl-CoA hydratase activity

11. 3-Hydroxyacyl Coenzyme A Dehydrogenase (2-Methylacetoacetyl Coenzyme A), Mitochondrial (HACD9m), EC 1.1.1.35
   Nicotinamide Adenine Dinucleotide + (2S,3S)-3-Hydroxy-2-Methylbutanoyl Coenzyme A ⇌ Proton + Nicotinamide Adenine Dinucleotide - Reduced + 2-Methylacetoacetyl Coenzyme A  (mitochondrion)
   Genes: HSD17B10 or EHHADH or HADH
   Evidence: PMID 12872843
   Note: MM. inborn deficiency enzyme causes accumulation of substrate 3-hydroxy-2-methylbutyric acid

12. Acetyl Coenzyme A C-Acetyltransferase, Mitochondrial (ACACT10m), EC 2.3.1.9
   Coenzyme A + 2-Methylacetoacetyl Coenzyme A ⇌ Acetyl Coenzyme A + Propanoyl Coenzyme A  (mitochondrion)
   Genes: ACAT1 or HADHB or ACAA2
   Evidence: PMID 676035
   Note: MM. 2-Methyl-3-acetoacetyl-CoA excreted into urine for patients with disease deficiency

13. Acetylation of Isoleucine (ACILEm)
   Acetyl Coenzyme A + L-Isoleucine → Proton + Coenzyme A + Acetyl Isoleucine (Chemspider Id: 9964364)  (mitochondrion)
   Evidence: PMID 24816252
   Note: metabolome data: actyl-threonine in blood. Similar activity as EC 2.3.1.1 - amino-acid N-acetyltransferase, localization in mitochondrial. One proton added to product side for mass and charge balance.

14. Acetylation of Leucine (ACLEUm)
   Acetyl Coenzyme A + L-Leucine → Proton + Coenzyme A + N-Acetylleucine  (mitochondrion)
   Evidence: PMID 24816252
   Note: metabolome data: actyl-threonine in blood. Similar activity as EC 2.3.1.1 - amino-acid N-acetyltransferase, localization in mitochondrial. One proton added to product side for mass and charge balance.

15. Formation of 2-Methyl-3-Hydroxy-Butyrate (2M3HBUc)
   Water + (2S,3S)-3-Hydroxy-2-Methylbutanoyl Coenzyme A → Proton + Coenzyme A + 2-Methyl-3-Hydroxy-Butyrate  (mitochondrion)
   Evidence: PMID 10755375, 1861461, 8487503
   Note: The formation of the normal urinary metabolite 3-hydroxy-2-methylbutanoic acid (HMBA), excreted in abnormally high amounts in beta-ketothiolase deficiency, is not absolutely clarified. Metabolic pathways involving this metabolite are isoleucine catabolism, as well as presumably beta-oxidation of fatty acids and ketogenesis. The latter two pathways are distinguishable in their enantioselectivity. Enantioselective analysis gives further information on interfering metabolic pathways and the selectivity of the enzyme(s) forming HMBA. Different ratios of the stereoisomers of HMBA in control urine s

16. (S)-2-Methylbutanoyl Coenzyme A:Acceptor 2, 3-Oxidoreductase Valine, Leucine And Isoleucine Degradation (r0603), EC 1.3.99.12
   2-Methylbutanoyl Coenzyme A + Ubiquinone-10 → 2-Methylcrotonoyl Coenzyme A + Ubiquinol-10  (mitochondrion)
   Genes: (ACADM and ACADSB) or (ACADSB and ACADS)
   Evidence: PMID 6401712

17. Leucine Transaminase, Mitochondrial (LEUTAm), EC 2.6.1.6
   2-Oxoglutarate + L-Leucine ⇌ L-Glutamate + 4-Methyl-2-Oxopentanoate  (mitochondrion)
   Genes: BCAT2
   Evidence: PMID 6933702, 9165094

18. 2-Oxoisovalerate Dehydrogenase (Acylating (OIVD1m), EC 1.2.1, 1.2.1.25
   Nicotinamide Adenine Dinucleotide + Coenzyme A + 4-Methyl-2-Oxopentanoate → Nicotinamide Adenine Dinucleotide - Reduced + Carbon Dioxide + Isovaleryl Coenzyme A  (mitochondrion)
   Genes: (DBT) and (BCKDHB and BCKDHA) and (DLD) or (DBT) and (DLD) and (BCKDHB and BCKDHA)
   Evidence: PMID 1429740, 2914958

19. Acyl Coenzyme A Dehydrogenase (Isovaleryl Coenzyme A), Mitochondrial (ACOAD8m), EC 1.3.99.10
   Flavin Adenine Dinucleotide Oxidized + Isovaleryl Coenzyme A → Flavin Adenine Dinucleotide Reduced + 3-Methylbut-2-Enoyl Coenzyme A  (mitochondrion)
   Genes: IVD
   Evidence: PMID 9214289

20. Methylcrotonoyl Coenzyme A Carboxylase, Mitochondrial (MCCCrm), EC 6.4.1.4
   Adenosine Triphosphate + Bicarbonate + 3-Methylbut-2-Enoyl Coenzyme A → Proton + Adenosine Diphosphate + Orthophosphate + Trans-3-Methylglutaconyl Coenzyme A  (mitochondrion)
   Genes: MCCC1 and MCCC2
   Evidence: PMID 11181649, 11406611

21. Methylglutaconyl Coenzyme A Hydratase (Reversible), Mitochondrial (MGCHrm), EC 4.2.1.18
   Water + Trans-3-Methylglutaconyl Coenzyme A ⇌ Hydroxymethylglutaryl Coenzyme A  (mitochondrion)
   Genes: AUH
   Evidence: PMID 12434311, 3082934

22. Formation of 3-Methyl-Glutaconate (3MGLUTACc)
   Water + Trans-3-Methylglutaconyl Coenzyme A → Proton + Coenzyme A + 3-Methyl-Glutaconate  (mitochondrion)
   Evidence: PMID 7603789
   Note: The branched-chain organic acid, 3-methylglutaconic acid, is an intermediate (as the CoA thioester) in the leucine degradative pathway as well as the mevalonate shunt, a pathway that links isoprenoid metabolism with mitochondrial acetyl-CoA metabolism. Because the majority of patients with abnormal 3-methylglutaconic aciduria or acidemia appear to have normal leucine metabolism, we have speculated that some patients with 3-methylglutaconic aciduria may have defects of polyisoprenoid or sterol biosynthesis leading to overflow of isoprenoid precursors to 3-methylglutaconate via the mevalonate sh

23. 3-Methylbutanoyl Coenzyme A: (Acceptor) 2, 3-Oxidoreductase Valine, Leucine And Isoleucine Degradation (r0655), EC 1.3.99.10
   Isovaleryl Coenzyme A + Ubiquinone-10 → 3-Methylbut-2-Enoyl Coenzyme A + Ubiquinol-10  (mitochondrion)
   Genes: ACADM or IVD
   Evidence: PMID 3597357, 9214289

24. Valine Transaminase, Mitochondiral (VALTAm), EC 2.6.1.42
   2-Oxoglutarate + L-Valine ⇌ L-Glutamate + 3-Methyl-2-Oxobutanoate  (mitochondrion)
   Genes: BCAT2
   Evidence: PMID 6933702, 9165094

25. 2-Oxoisovalerate Dehydrogenase (Acylating (OIVD2m), EC 1.2.1.25
   Nicotinamide Adenine Dinucleotide + Coenzyme A + 3-Methyl-2-Oxobutanoate → Nicotinamide Adenine Dinucleotide - Reduced + Carbon Dioxide + Isobutyryl Coenzyme A  (mitochondrion)
   Genes: (DBT) and (BCKDHB and BCKDHA) and (DLD) or (DBT) and (DLD) and (BCKDHB and BCKDHA)
   Evidence: PMID 1429740, 2914958

26. 2-Methylpropanoyl Coenzyme A:Oxygen 2, 3-Oxidoreductase Valine, Leucine And Isoleucine Degradation (r0560), EC 1.3.99.2
   Isobutyryl Coenzyme A + Ubiquinone-10 → 2-Methylprop-2-Enoyl Coenzyme A + Ubiquinol-10  (mitochondrion)
   Genes: ACADS
   Evidence: PMID 12855692, 3597357, 6401712, 6874697

27. (S)-3-Hydroxyisobutyryl Coenzyme A Hydro-Lyase Valine, Leucine And Isoleucine Degradation (r0669), EC 4.2.1.17
   Water + 2-Methylprop-2-Enoyl Coenzyme A → 3-Hydroxyisobutyryl Coenzyme A  (mitochondrion)
   Genes: HADHA and EHHADH and ECHS1
   Evidence: PMID 10671535, 12467702

28. Methylmalonate-Semialdehyde Dehydrogenase (MMSAD1m), EC 1.2.1.27
   Nicotinamide Adenine Dinucleotide + Coenzyme A + 2-Methyl-3-Oxopropanoate → Nicotinamide Adenine Dinucleotide - Reduced + Carbon Dioxide + Propanoyl Coenzyme A  (mitochondrion)
   Genes: ALDH6A1
   Evidence: PMID 10947204, 1527093
   Note: TV Also converts propanal to propanoyl-CoA

29. Malonate-Semialdehyde Dehydrogenase (Acetylating), Mitochondrial (MMTSADm), EC 1.2.1.18
   Nicotinamide Adenine Dinucleotide + Coenzyme A + 2-Methyl-3-Oxopropanoate → Proton + Nicotinamide Adenine Dinucleotide - Reduced + (R)-Methylmalonyl Coenzyme A  (mitochondrion)
   Evidence: PMID 1527093
   Note: MM. biochemical activity measured in rat, sequence similarity found in human

30. Methylmalonyl Coenzyme A Epimerase/Racemase (MMEm), EC 5.1.99.1
   (R)-Methylmalonyl Coenzyme A ⇌ (S)-Methylmalonyl Coenzyme A  (mitochondrion)
   Genes: MCEE
   Evidence: PMID 11481338

31. Methylmalonyl Coenzyme A Decarboxylase, Mitochondrial (MMCDm), EC 4.1.1.9
   Proton + (S)-Methylmalonyl Coenzyme A → Carbon Dioxide + Propanoyl Coenzyme A  (mitochondrion)
   Genes: MLYCD
   Evidence: PMID 12123667, 12955715
   Note: JLR mitochondrial isoform - NCD

32. (S)-Methylmalonyl Coenzyme A Hydrolase (r0571), EC 3.1.2.17
   Water + (S)-Methylmalonyl Coenzyme A ⇌ Proton + Coenzyme A + Methylmalonate  (mitochondrion)
   Evidence: PMID 3071714, 6885824

33. (S)-Methylmalonate Semialdehyde:NAD+ Oxidoreductase Valine, Leucine And Isoleucine Degradation (r0643), EC 1.2.1.3
   Water + Nicotinamide Adenine Dinucleotide + 2-Methyl-3-Oxopropanoate ⇌ 2 Proton + Nicotinamide Adenine Dinucleotide - Reduced + Methylmalonate  (mitochondrion)
   Genes: ALDH3A2 or ALDH2 or ALDH1B1 or ALDH9A1 or ALDH7A1
   Evidence: PMID 10947204, 10989432, 1527093, 16683190, 8120000, 8155713, 8634152, 9787093

34. Methylmalonyl Coenzyme A Mutase (MMMm), EC 5.4.99.2
   (R)-Methylmalonyl Coenzyme A ⇌ Succinyl Coenzyme A  (mitochondrion)
   Genes: MMUT
   Evidence: PMID 8990001

35. 3-Oxoacid Coa-Transferase (OCOAT1m), EC 2.8.3.5
   Acetoacetate + Succinyl Coenzyme A → Acetoacetyl Coenzyme A + Succinate  (mitochondrion)
   Genes: OXCT1 or OXCT2
   Evidence: PMID 10964512, 11756565

36. Glycine N-Acyltransferase, Phenylacetate (PHACGLYc), EC 2.3.1.13
   Glycine + Phenylacetyl Coenzyme A → Proton + Coenzyme A + Phenylacetylglycine  (cytosol)
   Evidence: PMID 15764292, 7492634, 21167146
   Note: Acyl glycines are produced through the action of glycine N-acyltransferase (EC 2.3.1.13) which is an enzyme that catalyzes the chemical reaction:. acyl-CoA + glycine < -- > CoA + N-acylglycine. Phenylacetylglycine or PAG is a glycine conjugate of phenylacetic acid. Phenylacetic acid may arise from exposure to styrene (plastic) or through the consumption of fruits and vegetables. Phenylacetic acid is used in some perfumes, possessing a honey-like odour in low concentrations, and is also used in penicillin G production. PAG is a putative biomarker of phospholipidosis. Urinary PAG is elevated in 

37. Isoleucine Transaminase (ILETA), EC 2.6.1.42
   2-Oxoglutarate + L-Isoleucine ⇌ L-Glutamate + 3-Methyl-2-Oxopentanoate  (cytosol)
   Genes: BCAT1
   Evidence: PMID 6933702, 9165094

38. Formation of 2-Hydroxy-3-Methyl-Valerate (2H3MVc), EC 1.1.1.27
   Proton + Nicotinamide Adenine Dinucleotide - Reduced + 3-Methyl-2-Oxopentanoate ⇌ Nicotinamide Adenine Dinucleotide + 2-Hydroxy-3-Methyl-Valerate  (cytosol)
   Genes: (LDHB and LDHA) or LDHAL6A or LDHC or LDHA or LDHC or UEVLD or LDHB or LDHAL6B
   Evidence: PMID 1429566
   Note: A common clinical finding in maple syrup urine disease (MSUD) is increased concentrations in plasma and urine of valine, leucine, and isoleucine and their branched chain 2-keto- and 2-hydroxy acid metabolites. This is the result of partial, intermittent, or complete loss of activity of one or more components making up the branched chain 2-ketoacid dehydrogenase (BCKD) complex. Restricted oxidative decarboxylation of 2-ketoisovaleric, 2-ketoisocaproic, and 2-keto-3-methylvaleric acids to isobutyryl-CoA, isovaleryl-CoA, and 2-methylbutyryl-CoA, respectively, causes the accumulation of these 2-ke

39. Leucine Transaminase (LEUTA), EC 2.6.1.6
   2-Oxoglutarate + L-Leucine ⇌ L-Glutamate + 4-Methyl-2-Oxopentanoate  (cytosol)
   Genes: BCAT1
   Evidence: PMID 6933702, 9165094

40. RE1266 (RE1266C), EC 1.13.11
   Oxygen + 4-Methyl-2-Oxopentanoate → Proton + Carbon Dioxide + Beta-Hydroxy-Beta-Methylbutyrate  (cytosol)
   Evidence: PMID 11027593

41. Valine Transaminase (VALTA), EC 2.6.1.42
   2-Oxoglutarate + L-Valine ⇌ L-Glutamate + 3-Methyl-2-Oxobutanoate  (cytosol)
   Genes: BCAT1
   Evidence: PMID 6933702, 9165094

42. Formation of 2-Hydroxy-Isovalerate (2HIVc), EC 1.1.1.27
   Proton + Nicotinamide Adenine Dinucleotide - Reduced + 3-Methyl-2-Oxobutanoate ⇌ Nicotinamide Adenine Dinucleotide + 2-Hydroxy-Isovalerate  (cytosol)
   Genes: (LDHB and LDHA) or LDHAL6A or LDHC or LDHA or LDHC or UEVLD or LDHB or LDHAL6B
   Evidence: PMID 1429566
   Note: A common clinical finding in maple syrup urine disease (MSUD) is increased concentrations in plasma and urine of valine, leucine, and isoleucine and their branched chain 2-keto- and 2-hydroxy acid metabolites. This is the result of partial, intermittent, or complete loss of activity of one or more components making up the branched chain 2-ketoacid dehydrogenase (BCKD) complex. Restricted oxidative decarboxylation of 2-ketoisovaleric, 2-ketoisocaproic, and 2-keto-3-methylvaleric acids to isobutyryl-CoA, isovaleryl-CoA, and 2-methylbutyryl-CoA, respectively, causes the accumulation of these 2-ke

43. Formation of 3-Hydroxy-3-Methyl-Glutarate (3H3MGLTc)
   Water + Hydroxymethylglutaryl Coenzyme A → Proton + Coenzyme A + 3-Hydroxy-3-Methyl-Glutarate  (cytosol)
   Evidence: PMID 11755680, 20470824
   Note: 3-Hydroxy-3-methylglutaryl-CoA lyase deficiency is a rare autosomal recessive disorder with the cardinal manifestations of metabolic acidosis without ketonuria, hypoglycemia, and a characteristic pattern of elevated urinary organic acid metabolites, which include 3-hydroxy-3-methylglutaric, 3-methylglutaric, and 3-hydroxyisovaleric acids. Urinary levels of 3-methylcrotonylglycine may be increased. Dicarboxylic aciduria, hepatomegaly, and hyperammonemia may also be observed. Presenting clinical signs include irritability, lethargy, coma, and vomiting (summary by Gibson et al., 1988).

44. Formation of 3-Methyl-Glutarate (3MGLUTRc)
   Proton + Nicotinamide Adenine Dinucleotide Phosphate - Reduced + 3-Methyl-Glutaconate → Nicotinamide Adenine Dinucleotide Phosphate + 3-Methyl-Glutarate  (cytosol)
   Evidence: PMID 20882351, 21050883

45. Formation of 3-Hydroxy-Isovalerate (3HIVAcm)
   Water + 3-Hydroxyisovaleryl Coenzyme A → Proton + Coenzyme A + 3-Hydroxyisovaleric Acid  (mitochondrion)
   Evidence: PMID 4684367, 7116632
   Note: 3-OH-isovalerate, another major metabolite, is derived through the action of a crtonase on 3-methyl-crotonyl-CoA and the subsequent hydrolysis of the CoA-ester. There is increased excretion of lactate, glutarate, 3-hydroxyisovalerate and 3-methylglutaconate during clinical episodes of propionic acidemia

Genes: ABAT, ACAT1, HADHB, ACAA2, ACADSB, ACADM, IVD, ACAD8, ECHS1, HADHA, HSD17B10, EHHADH, HADH, HIBADH, BCAT2, MCCC1, MCCC2, AUH, MLYCD, MCEE, MMUT, ALDH6A1, OXCT1, OXCT2, DBT, BCKDHB, BCKDHA, DLD, ACADS, ALDH3A2, ALDH2, ALDH1B1, ALDH9A1, ALDH7A1, BCAT1, LDHB, LDHA, LDHAL6A, LDHC, UEVLD, LDHAL6B